Nicotinate and nicotinamide metabolism - Thermococcus sp. 5-4
KEGG pathway thh00760
Organism: Thermococcus sp. 5-4 (Prokaryotes > Archaea > Methanobacteriota > Thermococcus)
Derived from the reference map by orthology, which does not show that the pathway is active here.
Class: Metabolism > Metabolism of cofactors and vitamins

NAD biosynthesis, aspartate => quinolinate => NAD (module M00115, partly present)
(1) L-Aspartate => Iminoaspartate. L-Aspartate + Oxygen <=> Iminoaspartate + Hydrogen peroxide (R00481, EC 1.4.3.16). Catalysed by L-aspartate oxidase: CDI07_00095.
(2) Iminoaspartate => Quinolinate. Quinolinate + 2 H2O + Orthophosphate <=> Iminoaspartate + Glycerone phosphate (R04292, EC 2.5.1.72). Catalysed by quinolinate synthase: CDI07_00105.
(3) Quinolinate => Nicotinate D-ribonucleotide. Nicotinate D-ribonucleotide + Diphosphate + CO2 <=> Quinolinate + 5-Phospho-alpha-D-ribose 1-diphosphate (R03348, EC 2.4.2.19). Catalysed by nicotinate-nucleotide pyrophosphorylase (carboxylating): nadC (CDI07_00110).
(4) Nicotinate D-ribonucleotide <=> Deamino-NAD+. ATP + Nicotinate D-ribonucleotide <=> Diphosphate + Deamino-NAD+ (R03005, EC 2.7.7.1). Catalysed by nicotinamide-nucleotide adenylyltransferase: CDI07_06460.
(5) Deamino-NAD+ => NAD+. ATP + Deamino-NAD+ + Ammonia <=> AMP + Diphosphate + NAD+ (R00189, EC 6.3.1.5). Catalysed by NAD+ synthase: CDI07_09775.

Further reactions
Maleic acid <=> Fumarate (R01087, EC 5.2.1.1). Catalysed by maleate isomerase: CDI07_05825.
Nicotinate D-ribonucleotide <=> Nicotinate. Nicotinate D-ribonucleotide + Diphosphate + ADP + Orthophosphate <=> Nicotinate + 5-Phospho-alpha-D-ribose 1-diphosphate + ATP + H2O + H+ (R01724, EC 6.3.4.21). Catalysed by nicotinate phosphoribosyltransferase: CDI07_08040.
Nicotinate D-ribonucleotide => Nicotinate D-ribonucleoside. Nicotinate D-ribonucleotide + H2O <=> Nicotinate D-ribonucleoside + Orthophosphate (R03346, EC 3.1.3.5). Catalysed by 5'/3'-nucleotidase: CDI07_03605.
Nicotinamide => Nicotinate. Nicotinamide + H2O <=> Nicotinate + Ammonia (R01268, EC 3.5.1.19). Catalysed by nicotinamidase/pyrazinamidase: CDI07_00725.
Nicotinamide D-ribonucleotide <=> NAD+. ATP + Nicotinamide D-ribonucleotide <=> Diphosphate + NAD+ (R00137, EC 2.7.7.1). Catalysed by nicotinamide-nucleotide adenylyltransferase: CDI07_06460.
NAD+ => NADP+. ATP + NAD+ <=> ADP + NADP+ (R00104, EC 2.7.1.23). Catalysed by NAD+ kinase: ppnK (CDI07_08970).
NAD+ => Nicotinamide. NAD+ + Histone N6-acetyl-L-lysine + H2O <=> Nicotinamide + Histone-L-lysine + O-Acetyl-ADP-ribose + H+ (R10633, EC 2.3.1.286). Catalysed by NAD-dependent protein deacetylase/lipoamidase: CDI07_04725.
NAD+ => Nicotinamide. NAD+ + Protein N6-acetyl-L-lysine + H2O <=> Nicotinamide + Protein lysine + O-Acetyl-ADP-ribose + H+ (R10634, EC 2.3.1.286). Catalysed by NAD-dependent protein deacetylase/lipoamidase: CDI07_04725.
Nicotinamide D-ribonucleotide => Nicotinamide-beta-riboside. Nicotinamide D-ribonucleotide + H2O <=> Nicotinamide-beta-riboside + Orthophosphate (R02323, EC 3.1.3.5). Catalysed by 5'/3'-nucleotidase: CDI07_03605.
